KBase model GCF_000599985.1: Reactions with no subsystem (part 1 of 2)
Organism: Gilliamella apicola
206 reactions and 167 genes.

reaction | equation | compartment | EC | gene rule | PMID
FACOAL160(ISO) | ATP + CoA + fa6 -> PPi + AMP + fa6coa | cytosol | 6.2.1.3 | GAPWK_RS07845 and GAPWK_RS08035 | -
isohexadecanoyl-1-acylglycerol-3-phosphate O-acyltransferase | fa6coa + 1-isohexadecanoyl-sn-glycerol 3-phosphate -> CoA + H+ + 1,2-diisohexadecanoyl-sn-glycerol 3-phosphate | cytosol | 2.3.1.51 | GAPWK_RS05275 | -
isohexadecanoyl-phosphatidate cytidylyltransferase | CTP + 1,2-diisohexadecanoyl-sn-glycerol 3-phosphate <-> PPi + H+ + CDP-1,2-diisohexadecanoylglycerol | cytosol | 2.7.7.41 | GAPWK_RS11695 and GAPWK_RS07980 | -
isohexadecanoyl-CDPdiacylglycerol-serine O-phosphatidyltransferase | L-Serine + CDP-1,2-diisohexadecanoylglycerol -> CMP + 2 H+ + Diisohexadecanoylphosphatidylserine | cytosol | 2.7.8.8 | pssA | -
isohexadecanoyl-phosphatidylserine decarboxylase | 2 H+ + Diisohexadecanoylphosphatidylserine <-> CO2 + Diisohexadecanoylphosphatidylethanolamine | cytosol | 4.1.1.65 | asd | -
isohexadecanoyl-CDPdiacylglycerol:sn-glycerol-3-phosphate 3-phosphatidyltransferase | Glycerol-3-phosphate + CDP-1,2-diisohexadecanoylglycerol <-> CMP + Diisohexadecanoylphosphatidylglycerophosphate | cytosol | 2.7.8.5 | pgsA and GAPWK_RS08000 | -
isohexadecanoyl-Phosphatidylglycerophosphate phosphohydrolase | H2O + Diisohexadecanoylphosphatidylglycerophosphate -> Phosphate + H+ + Diisohexadecanoylphosphatidylglycerol | cytosol | 3.1.3.27 | GAPWK_RS13855 | -
isohexadecanoyl-cardiolipin synthase | 2 Diisohexadecanoylphosphatidylglycerol <-> Glycerol + Isohexadecanoylcardiolipin (B. subtilis) | cytosol | - | cls | -
stearoyl-cardiolipin synthase | 2 Phosphatidylglycerol dioctadecanoyl <-> Glycerol + Stearoylcardiolipin (B. subtilis) | cytosol | - | cls | -
isoheptadecanoyl-cardiolipin synthase | 2 Diisoheptadecanoylphosphatidylglycerol <-> Glycerol + Isoheptadecanoylcardiolipin (B. subtilis) | cytosol | - | cls | -
anteisoheptadecanoyl-cardiolipin synthase | 2 Dianteisoheptadecanoylphosphatidylglycerol <-> Glycerol + Anteisoheptadecanoylcardiolipin (B. subtilis) | cytosol | - | cls | -
myristoyl-cardiolipin synthase | 2 Phosphatidylglycerol ditetradecanoyl <-> Glycerol + Myristoylcardiolipin (B. subtilis) | cytosol | - | cls | -
isopentadecanoyl-cardiolipin synthase | 2 Diisopentadecanoylphosphatidylglycerol <-> Glycerol + Isopentadecanoylcardiolipin (B. subtilis) | cytosol | - | cls | -
palmitoyl-cardiolipin synthase | 2 Phosphatidylglycerol dihexadecanoyl <-> Glycerol + Palmitoylcardiolipin (B. subtilis) | cytosol | - | cls | -
isotetradecanoyl-cardiolipin synthase | 2 Diisotetradecanoylphosphatidylglycerol <-> Glycerol + Isotetradecanoylcardiolipin (B. subtilis) | cytosol | - | cls | -
anteisopentadecanoyl-cardiolipin synthase | 2 Dianteisopentadecanoylphosphatidylglycerol <-> Glycerol + Anteisopentadecanoylcardiolipin (B. subtilis) | cytosol | - | cls | -
GramNegativeBiomass auto biomass | 35.5403 H2O + 40.1102 ATP + 0.00309647 NAD + 0.00309647 NADP + 0.00309647 CoA + 0.00309647 FAD + 0.00309647 Pyridoxal phosphate + 0.00309647 S-Adenosyl-L-methionine + 0.219088 L-Glutamate + 0.00309647 Heme + 0.00309647 Mn2+ + 0.50987 Glycine + 0.00309647 Zn2+ + 0.427934 L-Alanine + 0.135407 GTP + 0.285438 L-Lysine + 0.200831 L-Aspartate + 0.00309647 GSH + 0.00309647 Sulfate + 0.246697 L-Arginine + 0.0841036 CTP + 0.219088 L-Glutamine + 0.179456 L-Serine + 0.00309647 TPP + 0.00309647 Cu2+ + 0.127801 L-Methionine + 0.0908319 UTP + 0.00309647 Ca2+ + 0.0472019 L-Tryptophan + 0.154519 L-Phenylalanine + 0.120677 L-Tyrosine + 0.0761465 L-Cysteine + 0.00309647 Tetrahydrofolate + 0.00309647 Cl- + 0.375389 L-Leucine + 0.0212791 dATP + 0.00309647 Putrescine + 0.0792636 L-Histidine + 0.184355 L-Proline + 0.200831 L-Asparagine + 0.00309647 Co2+ + 0.352233 L-Valine + 0.211073 L-Threonine + 0.00309647 Calomide + 0.00309647 10-Formyltetrahydrofolate + 0.00309647 K+ + 0.00309647 Riboflavin + 0.0107677 dGTP + 0.00309647 Mg + 0.00309647 Spermidine + 0.241799 L-Isoleucine + 0.00309647 5-Methyltetrahydrofolate + 0.0107677 dCTP + 0.0212791 TTP + 0.00309647 Siroheme + 0.0250106 Bactoprenyl diphosphate + 0.00309647 Fe2+ + 0.00309647 fe3 + 0.00309647 ACP + 0.00309647 2-Demethylmenaquinone 8 + 0.0250106 core oligosaccharide lipid A + 0.00309647 Menaquinone 8 + 0.010648 phosphatidylethanolamine dioctadecanoyl + 0.010648 Phosphatidylglycerol dioctadecanoyl + 0.00309647 Ubiquinone-8 + 0.0250106 Peptidoglycan polymer (n subunits) + 0.010648 Diisoheptadecanoylphosphatidylethanolamine + 0.010648 Dianteisoheptadecanoylphosphatidylethanolamine + 0.010648 Diisoheptadecanoylphosphatidylglycerol + 0.010648 Dianteisoheptadecanoylphosphatidylglycerol + 0.010648 Stearoylcardiolipin (B. subtilis) + 0.010648 Isoheptadecanoylcardiolipin (B. subtilis) + 0.010648 Anteisoheptadecanoylcardiolipin (B. subtilis) + Protein biosynthesis + DNA replication + RNA transcription -> 40 ADP + 39.9969 Phosphate + 0.484612 PPi + 40 H+ + 0.00309647 Dimethylbenzimidazole + 0.00309647 Cobinamide + Biomass + 0.00309647 apo-ACP + 0.0250106 Peptidoglycan polymer (n-1 subunits) | cytosol | - | - | -
Peptidoglycan subunit synthesis | Undecaprenyl-diphospho-N-acetylmuramoyl--N-acetylglucosamine-L-ala-D-glu-meso-2-6-diaminopimeloyl-D-ala-D-ala + Peptidoglycan polymer (n-1 subunits) <-> Bactoprenyl diphosphate + Peptidoglycan polymer (n subunits) | cytosol | - | pbpC and mrcB and GAPWK_RS03595 | -
isohexadecanoyl-Diacylglycerol kinase | ATP + 1,2-Diisohexadecanoyl-sn-glycerol <-> ADP + 1,2-diisohexadecanoyl-sn-glycerol 3-phosphate | cytosol | 2.7.1.107 | GAPWK_RS12205 | -
isohexadecanoyl-glycerol-3-phosphate O-acyltransferase | Glycerol-3-phosphate + fa6coa -> CoA + 1-isohexadecanoyl-sn-glycerol 3-phosphate | cytosol | 2.3.1.15 | plsB or (plsX and plsY) | -
14-methyl-pentadecanoyl-ACP:[acyl-carrier-protein] transferase | CoA + 2 H+ + 14-methyl-pentadecanoyl-ACP <-> fa6coa + ACP | cytosol | 2.3.1.0 | fabD | -
[Acyl-carrier-protein] acetyltransferase | CoA + Myristoyl-ACP <-> Myristoyl-CoA + ACP | cytosol | - | fabD | -
myristoyl-glycerol-3-phosphate O-acyltransferase | Glycerol-3-phosphate + Myristoyl-CoA -> CoA + 1-tetradecanoyl-sn-glycerol 3-phosphate | cytosol | 2.3.1.15 | plsB or (plsX and plsY) | -
myristoyl-1-acylglycerol-3-phosphate O-acyltransferase | H+ + Myristoyl-CoA + 1-tetradecanoyl-sn-glycerol 3-phosphate -> CoA + 1,2-ditetradecanoyl-sn-glycerol 3-phosphate | cytosol | 2.3.1.51 | GAPWK_RS05275 | -
stearyl-ACP:[acyl-carrier-protein] transferase | CoA + H+ + Octodecanoyl-ACP <-> strcoa + ACP | cytosol | 2.3.1.3 | fabD | -
stearoyl-1-acylglycerol-3-phosphate O-acyltransferase | H+ + strcoa + 1-octadecanoyl-sn-glycerol 3-phosphate -> CoA + 1,2-dioctadecanoyl-sn-glycerol 3-phosphate | cytosol | 2.3.1.51 | GAPWK_RS05275 | -
13-methyl-tetra-decanoyl-ACP:[acyl-carrier-protein] transferase | CoA + 2 H+ + 13-methyl-tetra-decanoyl-ACP <-> fa3coa + ACP | cytosol | 2.3.1.0 | fabD | -
isopentadecanoyl-glycerol-3-phosphate O-acyltransferase | Glycerol-3-phosphate + fa3coa -> CoA + 1-isopentadecanoyl-sn-glycerol 3-phosphate | cytosol | 2.3.1.15 | plsB or (plsX and plsY) | -
isopentadecanoyl-1-acylglycerol-3-phosphate O-acyltransferase | fa3coa + 1-isopentadecanoyl-sn-glycerol 3-phosphate -> CoA + H+ + 1,2-diisopentadecanoyl-sn-glycerol 3-phosphate | cytosol | 2.3.1.51 | GAPWK_RS05275 | -
isopentadecanoyl-Diacylglycerol kinase | ATP + 1,2-Diisopentadecanoyl-sn-glycerol <-> ADP + 1,2-diisopentadecanoyl-sn-glycerol 3-phosphate | cytosol | 2.7.1.107 | GAPWK_RS12205 | -
isopentadecanoyl-phosphatidate cytidylyltransferase | CTP + 1,2-diisopentadecanoyl-sn-glycerol 3-phosphate <-> PPi + H+ + CDP-1,2-diisopentadecanoylglycerol | cytosol | 2.7.7.41 | GAPWK_RS11695 and GAPWK_RS07980 | -
isopentadecanoyl-CDPdiacylglycerol:sn-glycerol-3-phosphate 3-phosphatidyltransferase | Glycerol-3-phosphate + CDP-1,2-diisopentadecanoylglycerol <-> CMP + Diisopentadecanoylphosphatidylglycerophosphate | cytosol | 2.7.8.5 | pgsA and GAPWK_RS08000 | -
isopentadecanoyl-Phosphatidylglycerophosphate phosphohydrolase | H2O + Diisopentadecanoylphosphatidylglycerophosphate -> Phosphate + H+ + Diisopentadecanoylphosphatidylglycerol | cytosol | 3.1.3.27 | GAPWK_RS13855 | -
isopentadecanoyl-CDPdiacylglycerol-serine O-phosphatidyltransferase | L-Serine + CDP-1,2-diisopentadecanoylglycerol -> CMP + 2 H+ + Diisopentadecanoylphosphatidylserine | cytosol | 2.7.8.8 | pssA | -
isopentadecanoyl-phosphatidylserine decarboxylase | 2 H+ + Diisopentadecanoylphosphatidylserine <-> CO2 + Diisopentadecanoylphosphatidylethanolamine | cytosol | 4.1.1.65 | asd | -
2-methylbutanoyl-CoA:[acyl-carrier-protein] transferase | 2-Methylbutyryl-CoA + ACP <-> CoA + H+ + 2-methylbutyryl-ACP | cytosol | 2.3.1.0 | fabD | -
4-methyl-3-oxo-hexanoyl-ACP:malonyl-[acyl-carrier-protein] C-acyltransferase (decarboxylating) | Malonyl-acyl-carrierprotein- + 2-methylbutyryl-ACP -> CO2 + ACP + 4-methyl-3-oxo-hexanoyl-ACP | cytosol | 2.3.1.0 | GAPWK_RS12240 and fabF | -
2-methylpropionyl-CoA:[acyl-carrier-protein] transferase | Isobutyryl-CoA + ACP <-> CoA + H+ + isobutyryl-ACP | cytosol | 2.3.1.0 | fabD | -
2-methylpropionyl-ACP:malonyl-[acyl-carrier-protein] C-acyltransferase (decarboxylating) | Malonyl-acyl-carrierprotein- + isobutyryl-ACP -> CO2 + ACP + 4-methyl-3-oxo-pentanoyl-ACP | cytosol | 2.3.1.0 | GAPWK_RS12240 and fabF | -
14-methyl-hexa-decanoyl-ACP:[acyl-carrier-protein] transferase | CoA + 2 H+ + 14-methyl-hexa-decanoyl-ACP <-> fa12coa + ACP | cytosol | 2.3.1.0 | fabD | -
anteisoheptadecanoyl-1-acylglycerol-3-phosphate O-acyltransferase | fa12coa + 1-anteisoheptadecanoyl-sn-glycerol 3-phosphate -> CoA + H+ + 1,2-dianteisoheptadecanoyl-sn-glycerol 3-phosphate | cytosol | 2.3.1.51 | GAPWK_RS05275 | -
anteisoheptadecanoyl-Diacylglycerol kinase | ATP + 1,2-Dianteisoheptadecanoyl-sn-glycerol <-> ADP + 1,2-dianteisoheptadecanoyl-sn-glycerol 3-phosphate | cytosol | 2.7.1.107 | GAPWK_RS12205 | -
anteisoheptadecanoyl-phosphatidate cytidylyltransferase | CTP + 1,2-dianteisoheptadecanoyl-sn-glycerol 3-phosphate <-> PPi + H+ + CDP-1,2-dianteisoheptadecanoylglycerol | cytosol | 2.7.7.41 | GAPWK_RS11695 and GAPWK_RS07980 | -
anteisoheptadecanoyl-CDPdiacylglycerol-serine O-phosphatidyltransferase | L-Serine + CDP-1,2-dianteisoheptadecanoylglycerol -> CMP + 2 H+ + Dianteisoheptadecanoylphosphatidylserine | cytosol | 2.7.8.8 | pssA | -
anteisoheptadecanoyl-phosphatidylserine decarboxylase | 2 H+ + Dianteisoheptadecanoylphosphatidylserine <-> CO2 + Dianteisoheptadecanoylphosphatidylethanolamine | cytosol | 4.1.1.65 | asd | -
anteisoheptadecanoyl-CDPdiacylglycerol:sn-glycerol-3-phosphate 3-phosphatidyltransferase | Glycerol-3-phosphate + CDP-1,2-dianteisoheptadecanoylglycerol <-> CMP + Dianteisoheptadecanoylphosphatidylglycerophosphate | cytosol | 2.7.8.5 | pgsA and GAPWK_RS08000 | -
anteisoheptadecanoyl-Phosphatidylglycerophosphate phosphohydrolase | H2O + Dianteisoheptadecanoylphosphatidylglycerophosphate -> Phosphate + H+ + Dianteisoheptadecanoylphosphatidylglycerol | cytosol | 3.1.3.27 | GAPWK_RS13855 | -
anteisoheptadecanoyl-glycerol-3-phosphate O-acyltransferase | Glycerol-3-phosphate + fa12coa -> CoA + 1-anteisoheptadecanoyl-sn-glycerol 3-phosphate | cytosol | 2.3.1.15 | plsB or (plsX and plsY) | -
12-methyl-tetra-decanoyl-ACP:[acyl-carrier-protein] transferase | CoA + 2 H+ + 12-methyl-tetra-decanoyl-ACP <-> fa4coa + ACP | cytosol | 2.3.1.0 | fabD | -
anteisopentadecanoyl-glycerol-3-phosphate O-acyltransferase | Glycerol-3-phosphate + fa4coa -> CoA + 1-anteisopentadecanoyl-sn-glycerol 3-phosphate | cytosol | 2.3.1.15 | plsB or (plsX and plsY) | -
anteisopentadecanoyl-1-acylglycerol-3-phosphate O-acyltransferase | fa4coa + 1-anteisopentadecanoyl-sn-glycerol 3-phosphate -> CoA + H+ + 1,2-dianteisopentadecanoyl-sn-glycerol 3-phosphate | cytosol | 2.3.1.51 | GAPWK_RS05275 | -
anteisopentadecanoyl-phosphatidate cytidylyltransferase | CTP + 1,2-dianteisopentadecanoyl-sn-glycerol 3-phosphate <-> PPi + H+ + CDP-1,2-dianteisopentadecanoylglycerol | cytosol | 2.7.7.41 | GAPWK_RS11695 and GAPWK_RS07980 | -
anteisopentadecanoyl-CDPdiacylglycerol-serine O-phosphatidyltransferase | L-Serine + CDP-1,2-dianteisopentadecanoylglycerol -> CMP + 2 H+ + Dianteisopentadecanoylphosphatidylserine | cytosol | 2.7.8.8 | pssA | -
anteisopentadecanoyl-phosphatidylserine decarboxylase | 2 H+ + Dianteisopentadecanoylphosphatidylserine <-> CO2 + Dianteisopentadecanoylphosphatidylethanolamine | cytosol | 4.1.1.65 | asd | -
anteisopentadecanoyl-CDPdiacylglycerol:sn-glycerol-3-phosphate 3-phosphatidyltransferase | Glycerol-3-phosphate + CDP-1,2-dianteisopentadecanoylglycerol <-> CMP + Dianteisopentadecanoylphosphatidylglycerophosphate | cytosol | 2.7.8.5 | pgsA and GAPWK_RS08000 | -
anteisopentadecanoyl-Phosphatidylglycerophosphate phosphohydrolase | H2O + Dianteisopentadecanoylphosphatidylglycerophosphate -> Phosphate + H+ + Dianteisopentadecanoylphosphatidylglycerol | cytosol | 3.1.3.27 | GAPWK_RS13855 | -
anteisopentadecanoyl-Diacylglycerol kinase | ATP + 1,2-Dianteisopentadecanoyl-sn-glycerol <-> ADP + 1,2-dianteisopentadecanoyl-sn-glycerol 3-phosphate | cytosol | 2.7.1.107 | GAPWK_RS12205 | -
12-methyl-tridecanoyl-ACP:[acyl-carrier-protein] transferase | CoA + 2 H+ + 12-methyl-tridecanoyl-ACP <-> fa1coa + ACP | cytosol | 2.3.1.0 | fabD | -
isotetradecanoyl-1-acylglycerol-3-phosphate O-acyltransferase | fa1coa + 1-isotetradecanoyl-sn-glycerol 3-phosphate -> CoA + H+ + 1,2-diisotetradecanoyl-sn-glycerol 3-phosphate | cytosol | 2.3.1.51 | GAPWK_RS05275 | -
isotetradecanoyl-phosphatidate cytidylyltransferase | CTP + 1,2-diisotetradecanoyl-sn-glycerol 3-phosphate <-> PPi + H+ + CDP-1,2-diisotetradecanoylglycerol | cytosol | 2.7.7.41 | GAPWK_RS11695 and GAPWK_RS07980 | -
isotetradecanoyl-CDPdiacylglycerol-serine O-phosphatidyltransferase | L-Serine + CDP-1,2-diisotetradecanoylglycerol -> CMP + 2 H+ + Diisotetradecanoylphosphatidylserine | cytosol | 2.7.8.8 | pssA | -
isotetradecanoyl-phosphatidylserine decarboxylase | 2 H+ + Diisotetradecanoylphosphatidylserine <-> CO2 + Diisotetradecanoylphosphatidylethanolamine | cytosol | 4.1.1.65 | asd | -
isotetradecanoyl-CDPdiacylglycerol:sn-glycerol-3-phosphate 3-phosphatidyltransferase | Glycerol-3-phosphate + CDP-1,2-diisotetradecanoylglycerol <-> CMP + Diisotetradecanoylphosphatidylglycerophosphate | cytosol | 2.7.8.5 | pgsA and GAPWK_RS08000 | -
isotetradecanoyl-Phosphatidylglycerophosphate phosphohydrolase | H2O + Diisotetradecanoylphosphatidylglycerophosphate -> Phosphate + H+ + Diisotetradecanoylphosphatidylglycerol | cytosol | 3.1.3.27 | GAPWK_RS13855 | -
isotetradecanoyl-Diacylglycerol kinase | ATP + 1,2-Diisotetradecanoyl-sn-glycerol <-> ADP + 1,2-diisotetradecanoyl-sn-glycerol 3-phosphate | cytosol | 2.7.1.107 | GAPWK_RS12205 | -
isotetradecanoyl-glycerol-3-phosphate O-acyltransferase | Glycerol-3-phosphate + fa1coa -> CoA + 1-isotetradecanoyl-sn-glycerol 3-phosphate | cytosol | 2.3.1.15 | plsB or (plsX and plsY) | -
15-methyl-hexa-decanoyl-ACP:[acyl-carrier-protein] transferase | CoA + 2 H+ + 15-methyl-hexa-decanoyl-ACP <-> fa11coa + ACP | cytosol | 2.3.1.0 | fabD | -
isoheptadecanoyl-glycerol-3-phosphate O-acyltransferase | Glycerol-3-phosphate + fa11coa -> CoA + 1-isoheptadecanoyl-sn-glycerol 3-phosphate | cytosol | 2.3.1.15 | plsB or (plsX and plsY) | -
isoheptadecanoyl-1-acylglycerol-3-phosphate O-acyltransferase | fa11coa + 1-isoheptadecanoyl-sn-glycerol 3-phosphate -> CoA + H+ + 1,2-diisoheptadecanoyl-sn-glycerol 3-phosphate | cytosol | 2.3.1.51 | GAPWK_RS05275 | -
isoheptadecanoyl-Diacylglycerol kinase | ATP + 1,2-Diisoheptadecanoyl-sn-glycerol <-> ADP + 1,2-diisoheptadecanoyl-sn-glycerol 3-phosphate | cytosol | 2.7.1.107 | GAPWK_RS12205 | -
isoheptadecanoyl-phosphatidate cytidylyltransferase | CTP + 1,2-diisoheptadecanoyl-sn-glycerol 3-phosphate <-> PPi + H+ + CDP-1,2-diisoheptadecanoylglycerol | cytosol | 2.7.7.41 | GAPWK_RS11695 and GAPWK_RS07980 | -
isoheptadecanoyl-CDPdiacylglycerol-serine O-phosphatidyltransferase | L-Serine + CDP-1,2-diisoheptadecanoylglycerol -> CMP + 2 H+ + Diisoheptadecanoylphosphatidylserine | cytosol | 2.7.8.8 | pssA | -
isoheptadecanoyl-phosphatidylserine decarboxylase | 2 H+ + Diisoheptadecanoylphosphatidylserine <-> CO2 + Diisoheptadecanoylphosphatidylethanolamine | cytosol | 4.1.1.65 | asd | -
isoheptadecanoyl-CDPdiacylglycerol:sn-glycerol-3-phosphate 3-phosphatidyltransferase | Glycerol-3-phosphate + CDP-1,2-diisoheptadecanoylglycerol <-> CMP + Diisoheptadecanoylphosphatidylglycerophosphate | cytosol | 2.7.8.5 | pgsA and GAPWK_RS08000 | -
isoheptadecanoyl-Phosphatidylglycerophosphate phosphohydrolase | H2O + Diisoheptadecanoylphosphatidylglycerophosphate -> Phosphate + H+ + Diisoheptadecanoylphosphatidylglycerol | cytosol | 3.1.3.27 | GAPWK_RS13855 | -
3-methylbutanoyl-CoA:[acyl-carrier-protein] transferase | Isovaleryl-CoA + ACP <-> CoA + H+ + isovaleryl-ACP | cytosol | 2.3.1.0 | fabD | -
3-methylbutanoyl-ACP:malonyl-[acyl-carrier-protein] C-acyltransferase (decarboxylating) | Malonyl-acyl-carrierprotein- + isovaleryl-ACP -> CO2 + ACP + 5-methyl-3-oxo-hexanoyl-ACP | cytosol | 2.3.1.0 | GAPWK_RS12240 and fabF | -
5-methyl-3-oxo-hexanoyl-ACP:NADP+ oxidoreductase | NADPH + H+ + 5-methyl-3-oxo-hexanoyl-ACP <-> NADP + 5-methyl-3-hydroxy-hexanoyl-ACP | cytosol | 1.1.1.0 | fabG and GAPWK_RS11185 | -
5-methyl-3-hydroxy-hexanoyl-ACP hydro-lyase | 5-methyl-3-hydroxy-hexanoyl-ACP -> H2O + 5-methyl-trans-hex-2-enoyl-ACP | cytosol | 4.2.1.0 | - | -
5-methyl-trans-hex-2-enoyl-ACP:NAD+ oxidoreductase (A-specific) | NADH + H+ + 5-methyl-trans-hex-2-enoyl-ACP -> NAD + 5-methyl-hexanoyl-ACP | cytosol | 1.3.1.0 | fabI | -
5-methyl-hexanoyl-ACP:malonyl-[acyl-carrier-protein] C-acyltransferase (decarboxylating) | Malonyl-acyl-carrierprotein- + 5-methyl-hexanoyl-ACP -> CO2 + ACP + 7-methyl-3-oxo-octanoyl-ACP | cytosol | 2.3.1.0 | GAPWK_RS12240 and fabF | -
7-methyl-3-oxo-octanoyl-ACP:NADP+ oxidoreductase | NADPH + H+ + 7-methyl-3-oxo-octanoyl-ACP <-> NADP + 7-methyl-3-hydroxy-octanoyl-ACP | cytosol | 1.1.1.0 | fabG and GAPWK_RS11185 | -
7-methyl-3-hydroxy-octanoyl-ACP hydro-lyase | 7-methyl-3-hydroxy-octanoyl-ACP -> H2O + 7-methyl-trans-oct-2-enoyl-ACP | cytosol | 4.2.1.0 | - | -
7-methyl-trans-oct-2-enoyl-ACP:NAD+ oxidoreductase (A-specific) | NADH + H+ + 7-methyl-trans-oct-2-enoyl-ACP -> NAD + 7-methyl-octanoyl-ACP | cytosol | 1.3.1.0 | fabI | -
7-methyl-octanoyl-ACP:malonyl-[acyl-carrier-protein] C-acyltransferase (decarboxylating) | Malonyl-acyl-carrierprotein- + 7-methyl-octanoyl-ACP -> CO2 + ACP + 9-methyl-3-oxo-decanoyl-ACP | cytosol | 2.3.1.0 | GAPWK_RS12240 and fabF | -
9-methyl-3-oxo-decanoyl-ACP:NADP+ oxidoreductase | NADPH + H+ + 9-methyl-3-oxo-decanoyl-ACP <-> NADP + 9-methyl-3-hydroxy-decanoyl-ACP | cytosol | 1.1.1.0 | fabG and GAPWK_RS11185 | -
9-methyl-3-hydroxy-decanoyl-ACP hydro-lyase | 9-methyl-3-hydroxy-decanoyl-ACP -> H2O + 9-methyl-trans-dec-2-enoyl-ACP | cytosol | 4.2.1.0 | - | -
9-methyl-trans-dec-2-enoyl-ACP:NAD+ oxidoreductase (A-specific) | NADH + H+ + 9-methyl-trans-dec-2-enoyl-ACP -> NAD + 9-methyl-decanoyl-ACP | cytosol | 1.3.1.0 | fabI | -
9-methyl-decanoyl-ACP:malonyl-[acyl-carrier-protein] C-acyltransferase (decarboxylating) | Malonyl-acyl-carrierprotein- + 9-methyl-decanoyl-ACP -> CO2 + ACP + 11-methyl-3-oxo-dodecanoyl-ACP | cytosol | 2.3.1.0 | GAPWK_RS12240 and fabF | -
11-methyl-3-oxo-dodecanoyl-ACP:NADP+ oxidoreductase | NADPH + H+ + 11-methyl-3-oxo-dodecanoyl-ACP <-> NADP + 11-methyl-3-hydroxy-dodecanoyl-ACP | cytosol | 1.1.1.0 | fabG and GAPWK_RS11185 | -
11-methyl-3-hydroxy-dodecanoyl-ACP hydro-lyase | 11-methyl-3-hydroxy-dodecanoyl-ACP -> H2O + 11-methyl-trans-dodec-2-enoyl-ACP | cytosol | 4.2.1.0 | - | -
11-methyl-trans-dodec-2-enoyl-ACP:NAD+ oxidoreductase (A-specific) | NADH + H+ + 11-methyl-trans-dodec-2-enoyl-ACP -> NAD + 11-methyl-dodecanoyl-ACP | cytosol | 1.3.1.0 | fabI | -